BR_RA (itsamit/BovineGut): genome-scale metabolic model of an organism or community that the file does not name
File BR_RA.sbml in the GitHub repository itsamit/BovineGut.

The model has 2307 reactions, 2432 metabolites and 1003 genes. Metabolites by compartment: c0ra 1204, c0br 1041, extracellular space 182, cytosol 5.
The model file names no subsystems; reactions are grouped by the subsystem or pathway that their identifiers have in BiGG, VMH, KEGG or MetaCyc, so a group may be only a fragment of its pathway.

Subsystems (reactions, genes):
- Reactions with no subsystem: 740, 411
- Transport: 158, 66
- Exchange and demand reactions: 97, 0
- Purine metabolism: 87, 67
- Fatty acid biosynthesis: 78, 17
- Pyrimidine metabolism: 62, 59
- Glycine, serine and threonine metabolism: 47, 53
- Porphyrin and chlorophyll metabolism: 41, 11
- Arginine and proline metabolism: 40, 29
- Cysteine and methionine metabolism: 37, 37
- Phenylalanine, tyrosine and tryptophan biosynthesis: 37, 28
- Glycolysis / Gluconeogenesis: 32, 34
- Histidine metabolism: 28, 27
- Alanine, aspartate and glutamate metabolism: 27, 42
- Nicotinate and nicotinamide metabolism: 26, 25
- Folate biosynthesis: 25, 15
- Starch and sucrose metabolism: 25, 32
- Pantothenate and CoA biosynthesis: 25, 15
- Terpenoid backbone biosynthesis: 25, 17
- Ubiquinone and other terpenoid-quinone biosynthesis: 23, 13
- Valine, leucine and isoleucine biosynthesis: 22, 11
- Citrate cycle (TCA cycle): 20, 10
- Pentose and glucuronate interconversions: 20, 20
- One carbon pool by folate: 20, 14
- Amino sugar and nucleotide sugar metabolism: 20, 26
- Galactose metabolism: 20, 23
- Lysine biosynthesis: 18, 8
- Pentose phosphate pathway: 18, 24
- Lipopolysaccharide biosynthesis: 17, 2
- Propanoate metabolism: 16, 15
- Thiamine metabolism: 15, 9
- Peptidoglycan biosynthesis: 14, 12
- Glycerophospholipid metabolism: 14, 13
- Vitamin B6 metabolism: 14, 13
- Naphthalene degradation: 14, 6
- Anthocyanin biosynthesis: 12, 4
- Fatty acid elongation: 12, 2
- Fructose and mannose metabolism: 11, 11
- Riboflavin metabolism: 11, 9
- Valine, leucine and isoleucine degradation: 11, 5
- Glutathione metabolism: 11, 11
- Streptomycin biosynthesis: 10, 15
- Glyoxylate and dicarboxylate metabolism: 10, 14
- Taurine and hypotaurine metabolism: 8, 10
- Phenylalanine metabolism: 8, 9
- Retinol metabolism: 8, 6
- D-Glutamine and D-glutamate metabolism: 8, 5
- Pyruvate metabolism: 8, 12
- beta-Alanine metabolism: 8, 11
- Primary bile acid biosynthesis: 8, 3
- Tryptophan metabolism: 7, 3
- Geraniol degradation: 7, 3
- Steroid biosynthesis: 7, 1
- Sphingolipid metabolism: 6, 18
- Ascorbate and aldarate metabolism: 6, 9
- Inositol phosphate metabolism: 6, 6
- Carbon fixation in photosynthetic organisms: 6, 7
- Drug metabolism - cytochrome P450: 6, 4
- Tyrosine metabolism: 6, 6
- 6-hydroxymethyl-dihydropterin diphosphate biosynthesis II (Methanocaldococcus): 6, 0
- Lysine degradation: 5, 4
- Methane metabolism: 5, 8
- Chloroalkane and chloroalkene degradation: 5, 7
- Butanoate metabolism: 5, 12
- Atrazine degradation: 5, 6
- Drug metabolism - other enzymes: 5, 6
- Limonene and pinene degradation: 4, 2
- Isoquinoline alkaloid biosynthesis: 4, 2
- Ether lipid metabolism: 4, 3
- superpathway of chorismate metabolism: 4, 2
- Polycyclic aromatic hydrocarbon degradation: 4, 2
- Fatty Acid Degradation: 4, 6
- D-Alanine metabolism: 4, 2
- Carotenoid biosynthesis: 4, 2
- Zeatin biosynthesis: 4, 2
- long-chain fatty acid activation: 4, 9
- Carbon fixation pathways in prokaryotes: 3, 4
- sophoraflavanone G biosynthesis: 3, 3
- Cyanoamino acid metabolism: 3, 3
- Glycerolipid metabolism: 3, 5
- Glycosphingolipid biosynthesis - ganglio series: 3, 11
- superpathway of branched chain amino acid biosynthesis: 3, 0
- Nitrogen metabolism: 3, 2
- alpha-Linolenic acid metabolism: 3, 1
- S-adenosyl-L-methionine cycle I: 2, 2
- superpathway of purines degradation in plants: 2, 2
- (aminomethyl)phosphonate degradation: 2, 2
- Phosphonate and phosphinate metabolism: 2, 2
- pyruvate fermentation to opines: 2, 2
- fructan biosynthesis: 2, 3
- citrate lyase activation: 2, 2
- Clavulanic acid biosynthesis: 2, 3
- succinoglycan biosynthesis: 2, 4
- superpathway of phospholipid biosynthesis II (plants): 2, 4
- ATP biosynthesis: 2, 10
- Caprolactam degradation: 2, 2
- lactose degradation II: 2, 10
- aerobic respiration I (cytochrome c): 2, 3
- Metabolism of xenobiotics by cytochrome P450: 2, 4
- Benzoate degradation: 2, 3
- L-lysine biosynthesis V: 2, 2
- Sesquiterpenoid and triterpenoid biosynthesis: 2, 2
- Lipid A-core biosynthesis (E. coli K-12): 2, 0
- superpathway of ergosterol biosynthesis I: 2, 0
- L-leucine degradation I: 2, 0
- S-methyl-5-thio-alpha-D-ribose 1-phosphate degradation II: 2, 0
- Biosynthesis of 12-, 14- and 16-membered macrolides: 2, 1
- Arachidonic acid metabolism: 2, 2
- Aminobenzoate degradation: 2, 2
- methylglyoxal degradation VI: 1, 1
- kievitone detoxification: 1, 1
- L-proline biosynthesis II (from arginine): 1, 1
- glycerol degradation I: 1, 1
- Lipoic acid metabolism: 1, 2
- Flavone and flavonol biosynthesis: 1, 2
- heterolactic fermentation: 1, 1
- 4-hydroxyphenylacetate degradation: 1, 1
- dibenzothiophene desulfurization: 1, 1
- pentose phosphate pathway (oxidative branch) I: 1, 1
- superpathway of pentose and pentitol degradation: 1, 1
- L-isoleucine degradation I: 1, 0
- heptadecane biosynthesis: 1, 0
- D-arabinose degradation II: 1, 0
- superpathway of purine nucleotides de novo biosynthesis II: 1, 0
- Biosynthesis of siderophore group nonribosomal peptides: 1, 2
- superpathway of (Kdo)2-lipid A biosynthesis: 1, 1
- 2-deoxy-D-glucose 6-phosphate degradation: 1, 1
- Xylene degradation: 1, 1
- Indole alkaloid biosynthesis: 1, 1
- rubber biosynthesis: 1, 1
- Polyketide sugar unit biosynthesis: 1, 1
- Biotin metabolism: 1, 1
- Penicillin and cephalosporin biosynthesis: 1, 1
- Toluene degradation: 1, 1
- ophiobolin F biosynthesis: 1, 1
- sedoheptulose bisphosphate bypass: 1, 3
- L-cysteine degradation III: 1, 1
- Monoterpenoid biosynthesis: 1, 1
- 2'-deoxymugineic acid phytosiderophore biosynthesis: 1, 3
- enterobacterial common antigen biosynthesis: 1, 0
- poly(ribitol phosphate) wall teichoic acid biosynthesis I (B. subtilis): 1, 0
- L-methionine biosynthesis II (plants): 1, 0
- iron reduction and absorption: 1, 0

Biomass reaction GramNegativeBiomass auto biomass: 0.120677 L-Tyrosine + 0.00309647 Zn2+ + DNA replication + 0.0160207 dGTP + 0.154519 L-Phenylalanine + 0.0841036 CTP + 0.010648 Anteisoheptadecanoylcardiolipin (B. subtilis) + 0.135407 GTP + 0.00309647 Mn2+ + 0.200831 L-Asparagine + 0.00309647 Mg + 0.0472019 L-Tryptophan + RNA transcription + 0.00309647 Cu2+ + 0.0908319 UTP + 0.00309647 TPP + 0.375389 L-Leucine + 0.00309647 Cl- + 0.0160207 dCTP + 0.00309647 NAD + 0.00309647 Pyridoxal phosphate + 0.00309647 FAD + 0.00309647 Fe2+ + Protein biosynthesis + 0.00309647 5-Methyltetrahydrofolate + 0.352233 L-Valine + 0.427934 L-Alanine + 0.00309647 Ca2+ + 0.241799 L-Isoleucine + 0.00309647 S-Adenosyl-L-methionine + 0.00309647 Siroheme + 0.00309647 fe3 + 0.010648 Diisoheptadecanoylphosphatidylglycerol + 0.0160207 TTP + 0.010648 Diisoheptadecanoylphosphatidylethanolamine + 0.00309647 Co2+ + 0.00309647 CoA + 0.00309647 Riboflavin + 0.00309647 NADP + 0.010648 Isoheptadecanoylcardiolipin (B. subtilis) + 0.00309647 ACP + 0.0792636 L-Histidine + 0.211073 L-Threonine + 0.00309647 GSH + 0.00309647 10-Formyltetrahydrofolate + 0.00309647 K+ + 0.010648 Phosphatidylglycerol dioctadecanoyl + 0.50987 Glycine + 0.0160207 dATP + 0.200831 L-Aspartate + 0.127801 L-Methionine + 0.010648 Stearoylcardiolipin (B. subtilis) + 0.00309647 Heme + 0.010648 Dianteisoheptadecanoylphosphatidylglycerol + 0.010648 Dianteisoheptadecanoylphosphatidylethanolamine + 0.00309647 Putrescine + 0.00309647 Sulfate + 0.0761465 L-Cysteine + 0.0250106 core oligosaccharide lipid A + 0.179456 L-Serine + 0.184355 L-Proline + 40.1102 ATP + 0.00309647 Calomide + 0.0250106 Bactoprenyl diphosphate + 35.5403 H2O + 0.246697 L-Arginine + 0.219088 L-Glutamate + 0.285438 L-Lysine + 0.219088 L-Glutamine + 0.00309647 Tetrahydrofolate => Biomass + 0.00309647 Cobinamide + 0.00309647 Dimethylbenzimidazole + 40 ADP + 0.484601 PPi + 0.00309647 apo-ACP + 40 H+

Biomass reaction GramPositiveBiomass auto biomass: 0.00180606 Stearoyllipoteichoic acid (n=24), linked, glucose substituted + 0.0158793 Pyridoxal phosphate + DNA replication + 0.00180606 tcam + 0.0424026 GTP + 0.00858713 phosphatidylethanolamine dioctadecanoyl + 41.2914 ATP + 0.00180606 Anteisoheptadecanoyllipoteichoic acid (n=24), linked, N-acetyl-D-glucosamine + 0.186842 L-Threonine + 0.00180606 Stearoyllipoteichoic acid (n=24), linked, N-acetyl-D-glucosamine + 0.267561 L-Alanine + 0.00858713 Phosphatidylglycerol dioctadecanoyl + 0.00180606 glycerol teichoic acid (n=45), linked, glucose substituted + 0.00180606 Isoheptadecanoyllipoteichoic acid (n=24), linked, D-alanine substituted + 0.270429 L-Isoleucine + 0.00180606 glycerol teichoic acid (n=45), linked, D-ala substituted + 0.0282247 UTP + RNA transcription + 0.00180606 Isoheptadecanoyllipoteichoic acid (n=24), linked, N-acetyl-D-glucosamine + 0.00793966 Sulfate + 0.00793966 Mg + 0.00793966 ACP + 0.00180606 glycerol teichoic acid (n=45), linked, unsubstituted + 0.00180606 Anteisoheptadecanoyllipoteichoic acid (n=24), linked, unsubstituted + 0.00793966 10-Formyltetrahydrofolate + 0.34746 L-Leucine + 0.00793966 Cl- + 0.307716 L-Valine + 0.0134367 dCTP + 0.0134367 dGTP + 0.00793966 NAD + 0.00793966 Calomide + 0.0134367 dATP + 0.00793966 NADP + Protein biosynthesis + 0.148326 L-Asparagine + 0.00858713 Diisoheptadecanoylphosphatidylglycerol + 0.00793966 Co2+ + 0.00180606 Isoheptadecanoyllipoteichoic acid (n=24), linked, unsubstituted + 0.00180606 Stearoyllipoteichoic acid (n=24), linked, D-alanine substituted + 0.193398 L-Arginine + 0.00858713 Dianteisoheptadecanoylphosphatidylglycerol + 0.00858713 Dianteisoheptadecanoylphosphatidylethanolamine + 0.00180606 Anteisoheptadecanoyllipoteichoic acid (n=24), linked, glucose substituted + 0.00858713 Isoheptadecanoylcardiolipin (B. subtilis) + 0.00858713 Diisoheptadecanoylphosphatidylethanolamine + 0.00793966 GSH + 0.00858713 Stearoylcardiolipin (B. subtilis) + 0.00180606 Stearoyllipoteichoic acid (n=24), linked, unsubstituted + 0.00793966 Cu2+ + 0.00858713 Anteisoheptadecanoylcardiolipin (B. subtilis) + 45.257 H+ + 0.00180606 Anteisoheptadecanoyllipoteichoic acid (n=24), linked, D-alanine substituted + 0.00180606 Isoheptadecanoyllipoteichoic acid (n=24), linked, glucose substituted + 0.00180606 Peptidoglycan polymer (n subunits) + 0.00793966 Siroheme + 0.216753 L-Serine + 0.00793966 5-Methyltetrahydrofolate + 0.148326 L-Aspartate + 0.261005 L-Glutamine + 0.00793966 CoA + 0.00793966 S-Adenosyl-L-methionine + 0.00793966 Mn2+ + 0.00793966 K+ + 0.00793966 fe3 + 0.00793966 Fe2+ => Biomass + 0.00793966 Dimethylbenzimidazole + 0.00793966 Cobinamide + 41.257 ADP + 41.2491 Phosphate + 0.00722423 Peptidoglycan polymer (n-1 subunits) + 0.00793966 apo-ACP + 0.184893 PPi + 90.708 H2O